AGORA2 Staphylococcus aureus M1062: ROS detoxification
Organism: Staphylococcus aureus M1062
3 reactions and 8 genes.

- 2 H+ + 2 superoxide → Hydrogen peroxide + O2 in the cytosol. Superoxide Dismutase (EC 1.15.1.1), encoded by (WUY_RS04430 or WUY_RS11140) or (WUY_RS04430 or WUY_RS11140). KEGG R00275; MetaNetX MNXR104498.
- Hydrogen peroxide + Reduced thioredoxin → 2 H2O + Oxidized thioredoxin in the cytosol. hydrogen peroxide reductase (thioredoxin) (EC 1.11.1.7), encoded by WUY_RS13490 or WUY_RS07730 or WUY_RS09130 or WUY_RS07695 or WUY_RS16360. MetaNetX MNXR84323.
- 2 Hydrogen peroxide → 2 H2O + O2 in the cytosol. Hydrogen-Peroxide:Hydrogen-Peroxide Oxidoreductase Ec:1.11.1.6, encoded by WUY_RS10090. MetaNetX MNXR1045.

Genes: WUY_RS04430, WUY_RS11140, WUY_RS13490, WUY_RS07730, WUY_RS09130, WUY_RS07695, WUY_RS16360, WUY_RS10090